Propanoate metabolism in Staphylococcus capitis CR0101
Subsystem of AGORA2 Staphylococcus capitis CR0101, a genome-scale metabolic model of Staphylococcus capitis CR0101, version 2.01. It holds 9 reactions and 9 genes.

- 2-Hydroxybutyrate + Nicotinamide adenine dinucleotide ⇌ 2-Oxobutanoate + proton + Nicotinamide adenine dinucleotide - reduced in the cytosol. 2-Hydroxybutyrate:NAD+ Oxidoreductase (EC 1.1.1.27), encoded by g.209242.CDS.1438.
- Acetoacetate + ATP + Coenzyme A → Acetoacetyl-CoA + AMP + Diphosphate in the cytosol. Acetoacetyl Coenzyme A:Acetate Coa-Transferase (EC 6.2.1.16), encoded by (g.209242.CDS.1877 or g.209242.CDS.1051) and unknown gene.
- Water + (S)-methylmalonyl-CoA(5-) ⇌ Methylmalonate + Coenzyme A + proton in the cytosol. (S)-Methylmalonyl-CoA hydrolase, encoded by g.209242.CDS.362.
- Coenzyme A + 3-oxopropanoate + Nicotinamide adenine dinucleotide phosphate ⇌ proton + Malonyl-CoA + Nicotinamide adenine dinucleotide phosphate - reduced in the cytosol. 3-Oxopropanoate:NADP+ oxidoreductase (decarboxylating, CoA-acetylating), encoded by g.209242.CDS.756.
- Malonyl-CoA + Pyruvate ⇌ Acetyl-CoA + Oxaloacetate in the cytosol. Malonyl CoA pyruvate carboxytransferase, encoded by g.209242.CDS.807.
- (S)-methylmalonyl-CoA(5-) + Pyruvate ⇌ Oxaloacetate + Propanoyl-CoA in the cytosol. S 2 Methyl 3 oxopropanoyl CoA pyruvate carboxyltransferase, encoded by g.209242.CDS.807.
- hydrogenphosphate + Propanoyl-CoA → Coenzyme A + Propanoyl phosphate in the cytosol. Phosphate acetyltransferase (EC 2.3.1.8), encoded by g.209242.CDS.1874.
- ADP + Propanoyl phosphate ⇌ ATP + Propionate in the cytosol. Propionate kinase (EC 2.7.2.1), encoded by g.209242.CDS.229.
- ATP + Coenzyme A + Propionate → ADP + hydrogenphosphate + Propanoyl-CoA in the cytosol. Acetate Coenzyme A Ligase (ADP-Forming) (EC 6.2.1.13), encoded by unknown gene and g.209242.CDS.888.